Glyoxylate Metabolism in Bacteroides sp.
Subsystem of Bacteroides sp. 20_3 (cgj-tang/MAMBO_MCMC_run), a genome-scale metabolic model of Bacteroides sp.. It holds 3 reactions and 1 gene.
The model file names no subsystems; reactions are grouped by the subsystem or pathway that their identifiers have in BiGG, VMH, KEGG or MetaCyc, so a group may be only a fragment of its pathway.

- 2 glyoxylate + H+ -> 2-Hydroxy-3-oxopropanoate + CO2 in the cytosol. glyoxalate carboligase (EC 4.1.1.47), no gene assigned.
- glyoxylate + H+ + NADH -> glycolate + NAD+ in the cytosol. Glycolate dehydrogenase (NAD) (EC 1.1.1.26), encoded by 0000000.0.peg.4203.
- glyoxylate + H+ + NADPH -> glycolate + NADP+ in the cytosol. Glycolate dehydrogenase (NADP) (EC 1.1.1.79), encoded by 0000000.0.peg.4203.